One carbon pool by folate - Mesorhizobium sp. M9A.F.Ca.ET.002.03.1.2
KEGG pathway mesm00670
Organism: Mesorhizobium sp. M9A.F.Ca.ET.002.03.1.2 (Prokaryotes > Bacteria > Alphaproteobacteria > Mesorhizobium)
Genes are placed on KEGG's reference pathway by orthology. The organism may not use every step.
Class: Metabolism > Metabolism of cofactors and vitamins

C1-unit interconversion, prokaryotes (module M00140, complete in this genome)
(1) Tetrahydrofolate <=> 5,10-Methylenetetrahydrofolate. 5,10-Methylenetetrahydrofolate + Glycine + H2O <=> Tetrahydrofolate + L-Serine (R00945, EC 2.1.2.1). Catalysed by glycine hydroxymethyltransferase: EJ066_13835, EJ066_20635.
(2) 5,10-Methylenetetrahydrofolate <=> 5,10-Methenyltetrahydrofolate. 5,10-Methylenetetrahydrofolate + NADP+ <=> 5,10-Methenyltetrahydrofolate + NADPH (R01220, EC 1.5.1.5). Catalysed by methylenetetrahydrofolate dehydrogenase (NADP+) / methenyltetrahydrofolate cyclohydrolase: EJ066_30745, folD (EJ066_31050).
(3) 5,10-Methenyltetrahydrofolate <=> 10-Formyltetrahydrofolate. 5,10-Methenyltetrahydrofolate + H2O <=> 10-Formyltetrahydrofolate + H+ (R01655, EC 3.5.4.9). Catalysed by methylenetetrahydrofolate dehydrogenase (NADP+) / methenyltetrahydrofolate cyclohydrolase: EJ066_30745, folD.
(4) 10-Formyltetrahydrofolate <=> Tetrahydrofolate. Tetrahydrofolate + Formate + ATP <=> ADP + Orthophosphate + 10-Formyltetrahydrofolate (R00943, EC 6.3.4.3). Catalysed by formate--tetrahydrofolate ligase: EJ066_01100.

Methionine degradation (module M00035, complete in this genome)
(1) L-Methionine => S-Adenosyl-L-methionine. Orthophosphate + Diphosphate + S-Adenosyl-L-methionine <=> ATP + L-Methionine + H2O (R00177, EC 2.5.1.6). Catalysed by S-adenosylmethionine synthetase: EJ066_11010, EJ066_13840.
(2) S-Adenosyl-L-methionine => S-Adenosyl-L-homocysteine. S-Adenosyl-L-methionine + DNA cytosine <=> S-Adenosyl-L-homocysteine + 5-Methylcytosine in DNA (R04858, EC 2.1.1.37). Catalysed by DNA (cytosine-5)-methyltransferase 1: EJ066_00125, EJ066_12835.
(3) S-Adenosyl-L-homocysteine => L-Homocysteine. S-Adenosyl-L-homocysteine + H2O <=> Adenosine + L-Homocysteine (R00192, EC 3.13.2.1). Catalysed by adenosylhomocysteinase: EJ066_09175.
(4) L-Serine + L-Homocysteine => L-Cystathionine. L-Serine + L-Homocysteine <=> L-Cystathionine + H2O (R01290, EC 4.2.1.22). Catalysed by cystathionine beta-synthase: EJ066_07270.

Betaine biosynthesis, choline => betaine (module M00555, complete in this genome)
(1) Choline => Betaine aldehyde. Choline + Acceptor <=> Betaine aldehyde + Reduced acceptor (R01025, EC 1.1.99.1). Catalysed by choline dehydrogenase: betA (EJ066_18275).
(2) Betaine aldehyde => Betaine. Betaine aldehyde + NAD+ + H2O <=> Betaine + NADH + 2 H+ (R02565, EC 1.2.1.8). Catalysed by betaine-aldehyde dehydrogenase: EJ066_18270. Alternatively: Betaine aldehyde + NADP+ + H2O <=> Betaine + NADPH + 2 H+ (R02566, EC 1.2.1.8). Catalysed by betaine-aldehyde dehydrogenase: EJ066_18270.

Further reactions
N,N-Dimethylglycine => Sarcosine. N,N-Dimethylglycine + Tetrahydrofolate + Electron-transferring flavoprotein <=> Sarcosine + 5,10-Methylenetetrahydrofolate + Reduced electron-transferring flavoprotein (R01565, EC 1.5.8.4). Catalysed by dimethylglycine dehydrogenase: EJ066_25580, EJ066_25820, EJ066_27085.
L-Cystathionine => L-Cysteine. L-Cystathionine + H2O <=> L-Cysteine + Ammonia + 2-Oxobutanoate (R01001, EC 4.4.1.1). Catalysed by cystathionine gamma-lyase: EJ066_07275, EJ066_26810.
5-Methyltetrahydrofolate <=> Tetrahydrofolate. 5-Methyltetrahydrofolate + L-Homocysteine <=> Tetrahydrofolate + L-Methionine (R00946, EC 2.1.1.13). Catalysed by 5-methyltetrahydrofolate--homocysteine methyltransferase: EJ066_20345, bmt (EJ066_25610), EJ066_25700.
Tetrahydrofolate <=> 5,10-Methylenetetrahydrofolate. [Protein]-S8-aminomethyldihydrolipoyllysine + Tetrahydrofolate <=> Dihydrolipoylprotein + 5,10-Methylenetetrahydrofolate + Ammonia (R04125, EC 2.1.2.10). Catalysed by glycine cleavage system T protein (aminomethyltransferase): gcvT (EJ066_22170).
5,10-Methylenetetrahydrofolate <=> Dihydrofolate. dUMP + 5,10-Methylenetetrahydrofolate <=> Dihydrofolate + dTMP (R02101, EC 2.1.1.45). Catalysed by thymidylate synthase: EJ066_26525.
Dihydrofolate <=> Tetrahydrofolate. Tetrahydrofolate + NAD+ <=> Dihydrofolate + NADH + H+ (R00936, EC 1.5.1.3). Catalysed by dihydrofolate reductase: EJ066_26490.
Dihydrofolate <=> Tetrahydrofolate. Tetrahydrofolate + NADP+ <=> Dihydrofolate + NADPH + H+ (R00939, EC 1.5.1.3). Catalysed by dihydrofolate reductase: EJ066_26490.
5,10-Methylenetetrahydrofolate => 5-Methyltetrahydrofolate. 5-Methyltetrahydrofolate + NAD+ <=> 5,10-Methylenetetrahydrofolate + NADH + H+ (R07168, EC 1.5.1.54). Catalysed by methylenetetrahydrofolate reductase (NADH): EJ066_25695, metF (EJ066_26900).
5,10-Methenyltetrahydrofolate => Folinic acid. Folinic acid <=> 5,10-Methenyltetrahydrofolate + H2O (R02300, EC 2.1.2.10). Catalysed by glycine cleavage system T protein (aminomethyltransferase): gcvT.
Folinic acid => 5,10-Methenyltetrahydrofolate. ATP + Folinic acid + H+ <=> ADP + Orthophosphate + 5,10-Methenyltetrahydrofolate (R02301, EC 6.3.3.2). Catalysed by 5-formyltetrahydrofolate cyclo-ligase: EJ066_05220, EJ066_24010.
5,10-Methenyltetrahydrofolate => Tetrahydrofolate. 5'-Phosphoribosylglycinamide + 5,10-Methenyltetrahydrofolate + H2O <=> 5'-Phosphoribosyl-N-formylglycinamide + Tetrahydrofolate (R04326, EC 2.1.2.2). Catalysed by phosphoribosylglycinamide formyltransferase 1: EJ066_19405.
10-Formyltetrahydrofolate => Tetrahydrofolate. 10-Formyltetrahydrofolate + H2O <=> Formate + Tetrahydrofolate (R00944, EC 3.5.1.10). Catalysed by formyltetrahydrofolate deformylase: purU (EJ066_13155), purU (EJ066_27330).
10-Formyltetrahydrofolate <=> Tetrahydrofolate. 10-Formyltetrahydrofolate + 5'-Phosphoribosylglycinamide <=> Tetrahydrofolate + 5'-Phosphoribosyl-N-formylglycinamide (R04325, EC 2.1.2.2). Catalysed by phosphoribosylglycinamide formyltransferase 1: EJ066_19405.
10-Formyltetrahydrofolate <=> Tetrahydrofolate. 10-Formyltetrahydrofolate + 1-(5'-Phosphoribosyl)-5-amino-4-imidazolecarboxamide <=> Tetrahydrofolate + 1-(5'-Phosphoribosyl)-5-formamido-4-imidazolecarboxamide (R04560, EC 2.1.2.3). Catalysed by phosphoribosylaminoimidazolecarboxamide formyltransferase / IMP cyclohydrolase: purH (EJ066_05725).
Folate => Tetrahydrofolate. Tetrahydrofolate + 2 NAD+ <=> Folate + 2 NADH + 2 H+ (R00937, EC 1.5.1.3). Catalysed by dihydrofolate reductase: EJ066_26490.
Folate => Tetrahydrofolate. Tetrahydrofolate + 2 NADP+ <=> Folate + 2 NADPH + 2 H+ (R00940, EC 1.5.1.3). Catalysed by dihydrofolate reductase: EJ066_26490.
Folate <=> Dihydrofolate. Dihydrofolate + NAD+ <=> Folate + NADH + H+ (R02235, EC 1.5.1.3). Catalysed by dihydrofolate reductase: EJ066_26490.
Folate <=> Dihydrofolate. Dihydrofolate + NADP+ <=> Folate + NADPH + H+ (R02236, EC 1.5.1.3). Catalysed by dihydrofolate reductase: EJ066_26490.

Other genes on the map
gcvP (EJ066_22160): glycine dehydrogenase (aminomethyl-transferring) [K00281; EC 1.4.4.2]
EJ066_06515: dihydrolipoyl dehydrogenase [K00382; EC 1.8.1.4]
lpdA (EJ066_07110): dihydrolipoyl dehydrogenase [K00382; EC 1.8.1.4]
lpdA (EJ066_23925): dihydrolipoyl dehydrogenase [K00382; EC 1.8.1.4]
gcvH (EJ066_22165): glycine cleavage system protein GcvH [K02437]

Modules complete in this genome
Tetrahydrofolate biosynthesis, GTP => THF (M00126)
Methionine degradation (M00035)
C1-unit interconversion, prokaryotes (M00140)
Cysteine biosynthesis, homocysteine + serine => cysteine (M00338)
Betaine biosynthesis, choline => betaine (M00555)
Glycine cleavage system (M00621)
